One subsystem of AGORA2 Escherichia coli p0305293 12, a genome-scale metabolic model of Escherichia coli p0305293 12, version 2.01: 14 reactions and 13 genes.

1. 3,4-Dihydroxy-2-butanone-4-phosphate synthase, EC 4.1.99.12
   D-ribulose 5-phosphate(2-) => 3,4-dihydroxy-2-butanone 4-phosphate + Formate + H+  (cytosol)
   Genes: 1116100.3.3757_6.peg

2. riboflavin synthase, EC 2.5.1.9
   4-(1-D-Ribitylamino)-5-aminouracil + 3,4-dihydroxy-2-butanone 4-phosphate => 6,7-Dimethyl-8-(1-D-ribityl)lumazine + 2 H2O + phosphate  (cytosol)
   Genes: 1116100.3.740_8.peg

3. riboflavin synthase, EC 2.5.1.9
   2 6,7-Dimethyl-8-(1-D-ribityl)lumazine => 4-(1-D-Ribitylamino)-5-aminouracil + Riboflavin  (cytosol)
   Genes: 1116100.3.2215_10.peg

4. Riboflavin Kinase, EC 2.7.1.26
   ATP + Riboflavin => ADP + FMN + H+  (cytosol)
   Genes: 1116100.3.355_19_17.peg

5. FMN Adenylyltransferase, EC 2.7.7.2
   ATP + FMN + H+ => FAD + Diphosphate  (cytosol)
   Genes: 1116100.3.355_19_17.peg

6. FMN reductase, EC 1.5.1.29
   FMN + H+ + NADH => Reduced FMN + NAD+  (cytosol)
   Genes: ECP030529312_RS06840

7. diaminohydroxyphosphoribosylaminopryrimidine deaminase (25drapp), EC 3.5.4.26
   2,5-Diamino-6-(ribosylamino)-4-(3H)-pyrimidinone 5-phosphate + H2O + H+ => 5-Amino-6-(5-phosphoribosylamino)uracil + Ammonium  (cytosol)
   Genes: 1116100.3.739_2_5.peg

8. 5-amino-6-(5-phosphoribosylamino)uracil reductase, EC 1.1.1.193
   5-Amino-6-(5-phosphoribosylamino)uracil + H+ + NADPH => 5-Amino-6-(5-phosphoribitylamino)uracil + NADP+  (cytosol)
   Genes: 1116100.3.739_2_5.peg

9. pyrimidine phosphatase, EC 3.1.3.-
   5-Amino-6-(5-phosphoribitylamino)uracil + H2O => 4-(1-D-Ribitylamino)-5-aminouracil + phosphate  (cytosol)

10. Ferroxidase, EC 1.16.3.1
   4 Fe2+ + 4 H+ + O2 => 4 Fe3+ + 2 H2O  (cytosol)
   Genes: ECP030529312_RS06025

11. GTP cyclohydrolase II, EC 3.5.4.25
   GTP + 3 H2O => 2,5-Diamino-6-hydroxy-4-(5-phosphoribosylamino)-pyrimidine + Formate + 2 H+ + Diphosphate  (cytosol)
   Genes: 1116100.3.1807.peg

12. diaminohydroxyphosphoribosylaminopyrimidine deaminase, EC 3.5.4.26
   2,5-Diamino-6-hydroxy-4-(5-phosphoribosylamino)-pyrimidine + H2O + H+ => 5-Amino-6-(5-phosphoribosylamino)uracil + Ammonium  (cytosol)
   Genes: ECP030529312_RS03785 and ECP030529312_RS03785

13. GTP diphosphokinase, EC 2.7.6.5
   ATP + GTP => AMP + Guanosine 3-diphosphate 5-triphosphate + H+  (cytosol)
   Genes: ECP030529312_RS16950 or ECP030529312_RS21770

14. 5-Nucleotidase (dTMP), EC 3.1.3.35, 3.1.3.5, 3.1.3.89
   H2O + NMN => phosphate + N-Ribosylnicotinamide  (cytosol)
   Genes: ECP030529312_RS04135 or ECP030529312_RS23955

Subsystem: Vitamin B2 metabolism